Thermotoga_maritima_MSB8_GCF_000008545.1 (wupeng1998/PEAR): Reactions with no subsystem
Organism: Thermotoga maritima MSB8
116 reactions and 88 genes.

- DTDPglucose <-> Dtdp-galactose in the cytosol. dTDPglucose 4-epimerase, encoded by WP_004081431.1.
- 2 GTP -> 3',5'-Cyclic diGMP, cdiGMP, 3',5'-Cyclic diguanylic acid, Bis-(3',5')-cyclic diGMP, Cyclic di-3',5'-guanylate + 2 Diphosphate in the cytosol. GTP:GTP guanylyltransferase, encoded by WP_004082745.1.
- 3-Carboxy-2-hydroxy-4-methylpentanoate + NAD+ -> 4-Methyl-2-oxopentanoate + CO2 + H+ + NADH in the cytosol. (2R,3S)-3-isopropylmalate:NAD+ oxidoreductase, encoded by WP_004081326.1.
- 2 Reduced adrenal ferredoxin + H+ + NADP+ -> 2 Oxidized adrenal ferredoxin + NADPH in the cytosol. adrenodoxin:NADP+ oxidoreductase, encoded by WP_004082122.1.
- 3-Carboxy-2-hydroxy-4-methylpentanoate <-> 3-Carboxy-3-hydroxy-4-methylpentanoate in the cytosol. (2R,3S)-3-isopropylmalate hydro-lyase (2-isopropylmaleate-forming), encoded by WP_004081330.1 or WP_010865146.1 or WP_004083008.1 or WP_004083007.1.
- Protein glutamine, Protein L-glutamine + S-Adenosyl-L-methionine <-> Protein N5-methyl-L-glutamine + S-Adenosyl-L-homocysteine in the cytosol. S-adenosyl-L-methionine:[protein]-L-glutamine (N5-glutamine)-methyltransferase, encoded by WP_004081478.1.
- X + H2O -> X + D-Glucuronate in the cytosol. beta-D-glucuronoside glucuronosohydrolase, encoded by WP_004080425.1.
- X + H2O -> X + N-Acetyl-D-glucosamine in the cytosol. X, encoded by WP_010865208.1.
- 2-C-methyl-D-erythritol 2,4-cyclodiphosphate + Flavodoxin (reduced) - obsolete -> Flavodoxin (oxidized) - obsolete + 1-hydroxy-2-methyl-2-(E)-butenyl 4-diphosphate + H2O in the cytosol. (E)-4-hydroxy-3-methylbut-2-en-1-yl-diphosphate:oxidized flavodoxin oxidoreductase, encoded by WP_004080695.1.
- 1-hydroxy-2-methyl-2-(E)-butenyl 4-diphosphate + H+ + NADH -> H2O + Isopentenyl diphosphate + NAD+ in the cytosol. ISPH2-RXN-DELTA3-ISOPENTENYL-PP-NAD-WATER--HYDROXY-METHYL-BUTENYL-DIP-NADH-PROTON-72-, encoded by WP_004081718.1.
- Carboxyphosphate + Ammonium -> Carbamate + Phosphate in the cytosol. X, encoded by WP_004081322.1.
- [Protein]-L-cysteine, Protein L-cysteine + L-Cysteine <-> [Protein]-S-sulfanyl-L-cysteine + L-Alanine in the cytosol. L-cysteine:sulfur-acceptor sulfurtransferase, encoded by WP_004081567.1.
- [Protein]-L-cysteine, Protein L-cysteine + [Enzyme]-S-sulfanylcysteine <-> [Enzyme]-cysteine + [Protein]-S-sulfanyl-L-cysteine in the cytosol. [enzyme]-S-sulfanylcysteine:sulfur-acceptor sulfurtransferase, encoded by WP_004081567.1 or WP_004082208.1.
- 2-Inosose + NAD+ -> 3-Dehydro-scyllo-inosose, 2,4-Didehydroinositol + H+ + NADH in the cytosol. X, encoded by WP_004083260.1 or WP_004083260.1.
- Deamino-NAD+ + Bicarbonate -> Pyridinium-3,5-biscarboxylic acid mononucleotide, P2CMN, Pyridin-1-ium-3,5-dicarboxylate mononucleotide, Pyridinium-3,5-biscarboxylate mononucleotide + AMP in the cytosol. deamido-NAD+:hydrogencarbonate nicotinate-beta-D-ribonucleotidyltransferase, encoded by WP_004080597.1.
- Anthraniloyl-CoA, 2-Aminobenzoyl-CoA + 2 Malonyl CoA -> 2-Methylquinolin-4-ol, 2-Methyl-4-hydroxyquinoline + 3 CO2 + 3 CoA in the cytosol. X, encoded by WP_004081111.1.
- [Protein]-L-cysteine, Protein L-cysteine + Pyridinium-3-carboxy-5-thiocarboxylic acid mononucleotide, PCTMN, Pyridin-1-ium-3-carboxylate-5-thiocarboxylate mononucleotide + ATP -> Pyridinium-3,5-biscarboxylic acid mononucleotide, P2CMN, Pyridin-1-ium-3,5-dicarboxylate mononucleotide, Pyridinium-3,5-biscarboxylate mononucleotide + [Protein]-dehydroalanine + AMP + Diphosphate in the cytosol. [LarE]-S-[1-(5-O-phosphono-beta-D-ribofuranosyl)-5-(sulfanylcarbonyl)pyridin-1-ium-3-carbonyl]-L-cysteine pyridin-1-ium-3,5-dicarbothioate-mononucleotide-lyase (ATP-consuming), encoded by WP_004080596.1.
- [Reduced NADPH---hemoprotein reductase], Reduced flavoprotein + 2 ATP + 2 Cob(II)yrinate a,c diamide -> [Oxidized NADPH---hemoprotein reductase], Oxidized flavoprotein + 2 Adenosyl cobyrinate diamide + 2 Inorganic triphosphate in the cytosol. ATP:Cob(II)yrinate diamide Cobeta-adenosyltransferase, encoded by WP_004081762.1.
- Acyl-[acyl-carrier protein] + Phosphate -> Acyl carrier protein + Acyl phosphate in the cytosol. acyl-[acyl-carrier protein]:phosphate acyltransferase, encoded by WP_004082759.1.
- Octanoyl-[acp], Octanoyl-[acyl-carrier protein] + Glycine cleavage system H, [Glycine cleavage system H]-L-lysine, [GcvH]-L-lysine, [GCSH]-L-lysine -> Acyl carrier protein + [Glycine cleavage system H]-N6-octanoyl-L-lysine, [GcvH]-N6-octanoyl-L-lysine, [GCSH]-N6-octanoyl-L-lysine in the cytosol. octanoyl-[acp]:Glycine-cleavage-system-H N-octanoyltransferase, encoded by WP_004081031.1.
- 2 Ferredoxin (oxidized) 2[4Fe-4S] + Hydrogen <-> 2 Ferredoxin (reduced) 2[4Fe-4S] + 2 H+ in the cytosol. ECHH 0, encoded by WP_004080086.1.
- D-Ribose 1,5-bisphosphate -> D-Ribulose 1,5-bisphosphate in the cytosol. RBPI (EC 5.3.1.29), encoded by WP_004080893.1.
- DCMP + H2O -> DUMP + Ammonia in the cytosol. DCMP deaminase, encoded by WP_004083243.1.
- DUMP + H2O -> Deoxyuridine + Phosphate in the cytosol. RXN-14473-DUMP-WATER--DEOXYURIDINE-Pi-28-, encoded by WP_004082178.1.
- Acetoacetyl acyl carrier protein + H+ + NADPH -> 3R 3 Hydroxybutanoyl acyl carrier protein + NADP+ in the cytosol. 3R 3 Hydroxybutanoyl acyl carrier proteinNADP oxidoreductase, encoded by WP_004082240.1.
- 3R 3 Hydroxybutanoyl acyl carrier protein -> But 2 enoyl acyl carrier protein + H2O in the cytosol. 3R 3 Hydroxybutanoyl acyl carrier protein hydro lyase, encoded by WP_004080862.1.
- N-formyl-L-methioninate + H2O -> Formate + L-Methionine in the cytosol. FORMYLMETHIONINE-DEFORMYLASE-RXN, encoded by WP_004082176.1.
- CTP + Formate -> CO2 + DCTP + H2O in the cytosol. CTP:formate 2'-oxidoreductase, encoded by WP_004083208.1.
- DCTP + H2O -> DCDP + H+ + Phosphate in the cytosol. NUCLEOSIDE-TRIPHOSPHATASE-RXN-DCTP-WATER--DCDP-Pi-PROTON-27-, encoded by WP_004082779.1.
- C'-(3-Indolyl)-glycerol 3-phosphate -> Glyceraldehyde 3-phosphate + Indole in the cytosol. Tryptophan synthase, encoded by WP_004082734.1.
- Indole + L-Serine -> H2O + L-Tryptophan in the cytosol. Tryptophan synthase, encoded by WP_004082734.1.
- L-Glutamate + H2O + NADP+ <-> 2-Oxoglutarate + 2 H+ + NADPH + Ammonia in the cytosol. Glutamate dehydrogenase (NADP), encoded by WP_004080520.1.
- 3-Phosphohydroxypyruvate + L-Glutamate <-> 2-Oxoglutarate + O-Phospho-L-serine in the cytosol. Phosphoserine aminotransferase, encoded by WP_004081619.1.
- D-erythro-3-Methylmalate + NAD+ -> 2-Oxobutanoate + CO2 + NADH in the cytosol. 3-methylmalate oxidoreductase (NAD), encoded by WP_004081326.1.
- 2-(alpha-Hydroxyethyl)thiamine diphosphate + 2-Oxobutanoate -> (S)-2-Aceto-2-hydroxybutanoate + H+ + Thiamine diphosphate in the cytosol. 2-aceto-2-hydroxybutanoate synthase, encoded by WP_004081340.1 and WP_227738442.1.
- ADP + Thiamine diphosphate <-> AMP + Thiamin triphosphate in the cytosol. ADP:thiamin-diphosphate phosphotransferase, encoded by WP_004081793.1.
- 2 H+ + Pyruvate + Thiamine diphosphate -> 2-(alpha-Hydroxyethyl)thiamine diphosphate + CO2 in the cytosol. Pyruvate acetaldehydetransferase (decarboxylating), encoded by WP_004081340.1 and WP_227738442.1.
- 2-(alpha-Hydroxyethyl)thiamine diphosphate + Pyruvate -> (S)-2-Acetolactate + H+ + Thiamine diphosphate in the cytosol. Acetolactate synthase, encoded by WP_004081340.1 and WP_227738442.1.
- 5-Carboxyamino-1-(5-phospho-D-ribosyl)imidazole <-> 5-amino-1-(5-phospho-D-ribosyl)imidazole-4-carboxylate in the cytosol. Phosphoribosylaminoimidazole carboxymutase, encoded by WP_004081520.1.
- ATP + Ammonia + UTP -> ADP + CTP + H+ + Phosphate in the cytosol. CTP synthase (NH3), encoded by WP_004080860.1.
- CTP + H+ + 1,2-dihexadecanoyl-sn-glycerol 3-phosphate <-> CDP-1,2-dihexadecanoylglycerol + Diphosphate in the cytosol. RXNQT-4386, encoded by WP_004081613.1.
- CTP + H2O -> CMP + H+ + Diphosphate in the cytosol. NUCLEOTIDE-PYROPHOSPHATASE-RXN-CTP-WATER--CMP-PPI-PROTON-26-, encoded by WP_004080649.1.
- 2 5 Diamino 6 hydroxy 4 5 phosphoribosylamino pyrimidine + H2O -> 5-Amino-6-(5'-phosphoribosylamino)uracil + H+ + Ammonia in the cytosol. Diaminohydroxyphosphoribosylaminopyrimidine deaminase, encoded by WP_004082374.1.
- 5-amino-1-(5-phospho-D-ribosyl)imidazole + S-Adenosyl-L-methionine -> 4-Amino-2-methyl-5-phosphomethylpyrimidine + Carbon monoxide + 5'-Deoxyadenosine + Formate + H+ + L-Methionine in the cytosol. Phosphomethylpyrimidine synthase, encoded by WP_004080892.1.
- 5-Methyltetrahydrofolate + 4 ATP + 4 L-Glutamate -> Pentaglutamylfolate(5-methyl-THF) + 4 ADP + 4 H+ + 4 Phosphate in the cytosol. Folylpolyglutamatesynthetase(5mthf), encoded by WP_010865066.1.
- Hydrogen peroxide + Plasmoredoxin,reduced -> 2 H2O + Plasmoredoxin,oxidized in the cytosol. Hydrogen peroxide reductase(plasmoredoxin), encoded by WP_004080855.1.
- Creatinine + H2O -> Creatine cytosol in the cytosol. Creatinine amidohydrolase (EC 3.5.2.10), encoded by WP_004083262.1.
- Phosphate + Pyrimidine nucleoside <-> Pyrimidine + Alpha-D-Ribose 1-phosphate in the cytosol. Pyrimidine nucleoside phosphorylase pyrimidine nucleoside, encoded by WP_004082160.1.
- Chorismate + Ammonia -> Anthranilate + H2O + Pyruvate in the cytosol. Anthranilate synthase (NH3), encoded by WP_004082742.1 and WP_024103750.1.
- Acetyl-CoA + H2O + Pyruvate -> (R)-2-Methylmalate + CoA + H+ in the cytosol. Methylmalate synthase, encoded by WP_004081333.1 or WP_004081335.1.
- UDP-N-acetyl-D-glucosamine <-> UDP-N-acetyl-D-mannosamine in the cytosol. UDP-N-acetyl-D-glucosamine 2-epimerase (Hydrolysis), encoded by WP_004080488.1.
- Glutaredoxin (reduced) + Hydrogen peroxide -> Glutaredoxin (oxidized) + 2 H2O in the cytosol. Hydrogenperoxidereductase(glutaredoxin), encoded by WP_004080855.1.
- 2 ATP + Bicarbonate + Ammonium -> 2 ADP + Carbamoyl phosphate + 2 H+ + Phosphate in the cytosol. Carbamoyl-phosphatesynthase(ammonia), encoded by WP_004081322.1 and WP_004081324.1.
- 5-Formyltetrahydrofolate + L-Glutamate -> N-Formyl-L-glutamate + H+ + 5,6,7,8-Tetrahydrofolate in the cytosol. RXN-20716-5-FORMYL-THF/GLT//CPD-600/THF/PROTON.37., encoded by WP_004080786.1.
- S-Aminomethyldihydrolipoylprotein + 5,6,7,8-Tetrahydrofolate -> Dihydrolipolprotein + 5,10-Methylenetetrahydrofolate + Ammonia in the cytosol. Glycine Cleavage System, encoded by WP_004082884.1.
- Dihydrolipolprotein + NAD+ <-> H+ + Lipoylprotein + NADH in the cytosol. Glycine Cleavage System, encoded by WP_004082884.1.
- Glycine + H+ + Lipoylprotein -> CO2 + S-Aminomethyldihydrolipoylprotein in the cytosol. Glycine Cleavage System, encoded by WP_010865076.1.
- 3-Methyl-2-oxobutanoate + H2O + 5,10-Methylenetetrahydrofolate <-> 2-Dehydropantoate + 5,6,7,8-Tetrahydrofolate in the cytosol. 3-CH3-2-OXOBUTANOATE-OH-CH3-XFER-RXN-METHYLENE-THF/2-KETO-ISOVALERATE/WATER//2-DEHYDROPANTOATE/THF.62., encoded by WP_004082243.1.
- Glycine + NAD+ + 5,6,7,8-Tetrahydrofolate -> CO2 + 5,10-Methylenetetrahydrofolate + NADH + Ammonium in the cytosol. GCVMULTI-RXN-GLY/THF/NAD//METHYLENE-THF/AMMONIUM/CARBON-DIOXIDE/NADH.56., encoded by (WP_004082884.1 and WP_004082888.1 and WP_004082890.1 and WP_004083198.1 and WP_010865076.1) or (WP_004082884.1 and WP_004082890.1) or (WP_004082884.1 and WP_010865076.1) or (WP_004082890.1 and WP_010865076.1) or (WP_004082888.1 and WP_004082890.1 and WP_010865076.1).
- DATP + H2O -> DADP + H+ + Phosphate in the cytosol. NUCLEOSIDE-TRIPHOSPHATASE-RXN-DATP-WATER--DADP-Pi-PROTON-27-, encoded by WP_004082779.1.
- DUTP + H2O -> DUDP + H+ + Phosphate in the cytosol. NUCLEOSIDE-TRIPHOSPHATASE-RXN-DUTP-WATER--DUDP-Pi-PROTON-27-, encoded by WP_004082779.1.
- 1-Pyrroline-5-carboxylate + 2 H+ + NADPH <-> NADP+ + L-Proline in the cytosol. PYRROLINECARBREDUCT-RXN-PRO-NADP--L-DELTA1-PYRROLINE5-CARBOXYLATE-NADPH-PROTON-56-, encoded by WP_004081281.1.
- H+ + NADH + O2 -> Hydrogen peroxide + NAD+ in the cytosol. RXN-10745-NADH-PROTON-OXYGEN-MOLECULE--HYDROGEN-PEROXIDE-NAD-51-, encoded by WP_008195104.1 and WP_010865341.1.
- H2O + Melibiose -> D-Galactose + D-Glucose in the cytosol. ALPHAGALACTOSID-RXN-MELIBIOSE-WATER--ALPHA-D-GALACTOSE-GLC-39-, encoded by WP_004080136.1.
- D-Glucose + NADP+ -> D-Gluconate + NADPH in the cytosol. X, encoded by WP_004080520.1.
- ATP + D-Glucose -> ADP + D-Glucose 6-phosphate + H+ in the cytosol. GLUCOKIN-RXN-GLC-ATP--D-glucopyranose-6-phosphate-ADP-PROTON-48-, encoded by WP_004081773.1.
- H2O + Maltotriose -> D-Glucose + Maltose in the cytosol. RXN0-5183-MALTOTRIOSE-WATER--MALTOSE-GLC-31-, encoded by WP_004082380.1.
- H2O + Maltose -> 2 D-Glucose in the cytosol. RXN-15910-MALTOSE-WATER--GLC-19-, encoded by WP_010865414.1.
- Acetyl phosphate + H2O -> Acetate + H+ + Phosphate in the cytosol. ACYLPHOSPHATASE-RXN-ACETYL-P-WATER--ACET-Pi-PROTON-31-, encoded by WP_004081975.1.
- H2O + Sucrose -> D-Fructose + D-Glucose in the cytosol. 3-2-1-48-RXN-SUCROSE-WATER--BETA-D-FRUCTOSE-GLC-35-, encoded by WP_010865414.1 or WP_004081649.1.
- DCMP + H2O -> Deoxycytidine + Phosphate in the cytosol. RXN-14473-DCMP-WATER--DEOXYCYTIDINE-Pi-29-, encoded by WP_004082178.1.
- N-Acetyl-D-glucosamine 6-phosphate + H2O -> Acetate + D-Glucosamine 6-phosphate in the cytosol. NAG6PDEACET-RXN-N-ACETYL-D-GLUCOSAMINE-6-P-WATER--CPD-13469-ACET-49-, encoded by WP_004080848.1.
- GTP + H2O -> GMP + H+ + Diphosphate in the cytosol. NUCLEOTIDE-PYROPHOSPHATASE-RXN-GTP-WATER--GMP-PPI-PROTON-26-, encoded by WP_004080649.1.
- DTTP + H2O -> DTMP + H+ + Diphosphate in the cytosol. NUCLEOTIDE-PYROPHOSPHATASE-RXN-TTP-WATER--TMP-PPI-PROTON-26-, encoded by WP_004080649.1.
- DTMP + H2O -> Phosphate + Thymidine in the cytosol. RXN-14473-TMP-WATER--THYMIDINE-Pi-24-, encoded by WP_004082178.1.
- DATP + H2O -> DAMP + H+ + Diphosphate in the cytosol. NUCLEOTIDE-PYROPHOSPHATASE-RXN-DATP-WATER--DAMP-PPI-PROTON-28-, encoded by WP_004080649.1.
- DAMP + H2O -> Deoxyadenosine + Phosphate in the cytosol. 2'-Deoxyadenosine 5'-monophosphate phosphohydrolase, encoded by WP_004082178.1.
- (R)-Glycerate + NADP+ <-> H+ + Hydroxypyruvate + NADPH in the cytosol. HYDROXYPYRUVATE-REDUCTASE-RXN-GLYCERATE-NADP--OH-PYR-NADPH-PROTON-36-, encoded by WP_004083086.1 or WP_004082016.1.
- H2O + UTP -> H+ + Diphosphate + UMP in the cytosol. NUCLEOTIDE-PYROPHOSPHATASE-RXN-UTP-WATER--UMP-PPI-PROTON-26-, encoded by WP_004080649.1.
- H2O + UMP -> Phosphate + Uridine in the cytosol. RXNQT-4150, encoded by WP_004082178.1 or WP_004082429.1.
- L-Aspartate + NAD+ <-> 2 H+ + Iminoaspartate + NADH in the cytosol. RXN-22981-L-ASPARTATE-NAD--IMINOASPARTATE-NADH-PROTON-44-, encoded by WP_004082138.1.
- H+ + NADPH + O2 + Squalene -> S Squalene 2 3 epoxide + H2O + NADP+ in the cytosol. RXN66-282, encoded by WP_004080893.1.
- H+ + NADH + Ubiquinone-8 <-> NAD+ + Ubiquinol-8 in the cytosol. NQOR-RXN-UBIQUINONE-8-NADH-PROTON--CPD-9956-NAD-39-, encoded by WP_004082449.1 and WP_004082865.1 and WP_004082918.1.
- CMP + H2O -> Cytidine + Phosphate in the cytosol. 5-NUCLEOTID-RXN-CMP-WATER--CYTIDINE-Pi-23-, encoded by WP_004082178.1 or WP_004082429.1.
- GTP + H2O -> GDP + H+ + Phosphate in the cytosol. 3-6-5-5-RXN, encoded by WP_004082779.1 or WP_004081386.1 or WP_004081841.1.
- Hypoxanthine + 5-Phospho-alpha-D-ribose 1-diphosphate <-> IMP + Diphosphate in the cytosol. HYPXPRIBOSYLTRAN-RXN, encoded by WP_004082875.1.
- 6-Phospho-D-gluconate + NADP+ -> CO2 + NADPH + D-Ribulose 5-phosphate in the cytosol. 6PGLUCONDEHYDROG-RXN-CPD-2961-NADP--RIBULOSE-5P-CARBON-DIOXIDE-NADPH-48-, encoded by WP_004081528.1.
- L-Arabinose + H+ + NADPH <-> L Arabinitol + NADP+ in the cytosol. RXN-8772-L-ARABITOL-NADP--CPD-15699-NADPH-PROTON-40-, encoded by WP_004080532.1.
- R Acetoin + NADP+ <-> Diacetyl + H+ + NADPH in the cytosol. ACETOINDEHYDROG-A-RXN-CPD-10353-NADP--DIACETYL-NADPH-PROTON-38-, encoded by WP_004083016.1.
- 1198 ATP + 1198 L-Glutamate + 1198 Ammonia -> 1198 ADP + 1198 L-Glutamine + 1198 Phosphate in the cytosol. Glutamine synthetase, encoded by WP_004080619.1.
- 1198 Hydrogen peroxide + 1198 H+ + 1198 NADH -> 2396 H2O + 1198 NAD+ in the cytosol. NADH peroxidase (EC 1.11.1.1, 1.11.1.26, 1.8.1.-), encoded by WP_004080734.1.
- 7 ADP + 11 H+ + 4 NADH + 2 O2 + 7 Phosphate -> 7 ATP + 11 H2O + 4 NAD+ in the cytosol. Overall reaction of respiratory chain, no gene assigned.
- ADP + FADH2 + H+ + O2 + Phosphate -> ATP + FAD + H2O in the cytosol. Overall reaction of respiratory chain, no gene assigned.
- ADP + H+ + 0.5 O2 + Phosphate + Ubiquinol-8 -> ATP + 2 H2O + Ubiquinone-8 in the cytosol. Overall reaction of respiratory chain, no gene assigned.
- 3 Oxododecanoyl acyl carrier protein + H+ + NADPH -> 3 Hydroxydodecanoyl acyl carrier protein + NADP+ in the cytosol. 3R 3 Hydroxydodecanoyl acyl carrier proteinNADP oxidoreductase, encoded by WP_004082240.1.
- 3 Hydroxydodecanoyl acyl carrier protein -> Trans Dodec 2 enoyl acyl carrier protein + H2O in the cytosol. 3R 3 Hydroxybutanoyl acyl carrier protein hydro lyase, encoded by WP_004080862.1.
- 3R 3 Hydroxydecanoyl acyl carrier protein -> Trans Dec 2 enoyl acyl carrier protein + H2O in the cytosol. 3R 3 Hydroxybutanoyl acyl carrier protein hydro lyase, encoded by WP_004080862.1.
- 3 Oxodecanoyl acyl carrier protein + H+ + NADPH -> 3R 3 Hydroxydecanoyl acyl carrier protein + NADP+ in the cytosol. 3R 3 Hydroxydecanoyl acyl carrier proteinNADP oxidoreductase, encoded by WP_004082240.1.
- 3R 3 Hydroxypalmitoyl acyl carrier protein -> Trans Hexadec 2 enoyl acyl carrier protein + H2O in the cytosol. 3R 3 Hydroxypalmitoyl acyl carrier protein hydro lyase, encoded by WP_004080862.1.
- 3 Oxohexadecanoyl acp + H+ + NADPH -> 3R 3 Hydroxypalmitoyl acyl carrier protein + NADP+ in the cytosol. 3R 3 Hydroxypalmitoyl acyl carrier proteinNADP oxidoreductase, encoded by WP_004082240.1.
- 3 Hydroxyhexanoyl acp -> Trans Hex 2 enoyl acp + H2O in the cytosol. 3R 3 Hydroxybutanoyl acyl carrier protein hydro lyase, encoded by WP_004080862.1.
- 3 Hydroxyoctanoyl acyl carrier protein -> Trans Oct 2 enoyl acp + H2O in the cytosol. 3R 3 Hydroxybutanoyl acyl carrier protein hydro lyase, encoded by WP_004080862.1.
- 3 Oxooctanoyl acyl carrier protein + H+ + NADPH -> 3 Hydroxyoctanoyl acyl carrier protein + NADP+ in the cytosol. 3R 3 Hydroxyoctanoyl acyl carrier proteinNADP oxidoreductase, encoded by WP_004082240.1.
- 3R 3 Hydroxyoctadecanoyl acyl carrier protein -> Trans Octadec 2 enoyl acyl carrier protein + H2O in the cytosol. 3R 3 Hydroxyoctadecanoyl acyl carrier protein hydro lyase, encoded by WP_004080862.1.
- 3R 3 Hydroxytetradecanoyl acyl carrier protein -> Trans Tetradec 2 enoyl acyl carrier protein + H2O in the cytosol. 3R 3 Hydroxypalmitoyl acyl carrier protein hydro lyase, encoded by WP_004080862.1.
- 3 Oxotetradecanoyl acyl carrier protein + H+ + NADPH -> 3R 3 Hydroxytetradecanoyl acyl carrier protein + NADP+ in the cytosol. 3R 3 Hydroxytetradecanoyl acyl carrier proteinNADP oxidoreductase, encoded by WP_004082240.1.
- Butyryl acyl carrier protein + H+ + Malonyl acyl carrier protein -> 3 Oxohexanoyl acyl carrier protein + Acyl carrier Protein + CO2 in the cytosol. Butyryl acyl carrier proteinmalonyl acyl carrier proteinC acyltransferase decarboxylating, encoded by WP_004080861.1.
- 3 Oxohexanoyl acyl carrier protein + H+ + NADPH -> 3 Hydroxyhexanoyl acp + NADP+ in the cytosol. 3R 3 Hydroxyhexanoyl acyl carrier proteinNADP oxidoreductase, encoded by WP_004082240.1.
- Acyl carrier Protein + Malonyl CoA -> CoA + Malonyl acyl carrier protein in the cytosol. Malonyl CoAacyl carrier protein S malonyltransferase, encoded by WP_004080868.1.
- Decanoyl acyl carrier protein + H+ + Malonyl acyl carrier protein -> 3 Oxododecanoyl acyl carrier protein + Acyl carrier Protein + CO2 in the cytosol. Decanoyl acyl carrier proteinmalonyl acyl carrier protein C acyltransferase, encoded by WP_004080861.1.
- H+ + Hexanoyl acyl carrier protein + Malonyl acyl carrier protein -> 3 Oxooctanoyl acyl carrier protein + Acyl carrier Protein + CO2 in the cytosol. Hexanoyl acyl carrier proteinmalonyl acyl carrier protein C acyltransferase, encoded by WP_004080861.1.
- H+ + Malonyl acyl carrier protein + Octanoyl acyl carrier protein -> 3 Oxodecanoyl acyl carrier protein + Acyl carrier Protein + CO2 in the cytosol. Octanoyl acyl carrier proteinmalonyl acyl carrier protein C acyltransferase decarboxylating, encoded by WP_004080861.1.
- Dodecanoyl acyl carrier protein + H+ + Malonyl acyl carrier protein -> 3 Oxotetradecanoyl acyl carrier protein + Acyl carrier Protein + CO2 in the cytosol. Dodecanoyl acyl carrier proteinmalonyl acyl carrier protein C acyltransferase, encoded by WP_004080861.1.
- H+ + Malonyl acyl carrier protein + Tetradecanoyl acyl carrier protein -> 3 Oxohexadecanoyl acp + Acyl carrier Protein + CO2 in the cytosol. Tetradecanoyl acyl carrier proteinmalonyl acyl carrier protein C acyltransferase, encoded by WP_004080861.1.
- H+ + Hexadecanoyl acyl carrier protein + Malonyl acyl carrier protein -> 3 Oxooctadecanoyl acp + Acyl carrier Protein + CO2 in the cytosol. Hexadecanoyl acyl carrier proteinmalonyl acyl carrier protein C acyltransferase, encoded by WP_004080861.1.
- 3 Oxooctadecanoyl acp + H+ + NADPH -> 3R 3 Hydroxyoctadecanoyl acyl carrier protein + NADP+ in the cytosol. 3R 3 Hydroxyoctadecanoyl acyl carrier proteinNADP oxidoreductase, encoded by WP_004082240.1.